AGORA2 Blautia torques ERR2230088: Exchange/demand reaction
Organism: Blautia torques ERR2230088
145 reactions and 117 genes.

reaction | equation | compartment | EC | gene rule | PMID
DM_atp_c_: Demand for ATP, Cytosolic | ATP + H2O => ADP + H+ + phosphate | cytosol | - | - | -
dreplication: DNA replication | => DNA replication | cytosol | - | (ERR2230088.contigs.RAST.CDS.1107 or ERR2230088.contigs.RAST.CDS.390 or ERR2230088.contigs.RAST.CDS.2183 or ERR2230088.contigs.RAST.CDS.457 or ERR2230088.contigs.RAST.CDS.1722) and ERR2230088.contigs.RAST.CDS.1012 and ERR2230088.contigs.RAST.CDS.1040 and ERR2230088.contigs.RAST.CDS.813 and ERR2230088.contigs.RAST.CDS.1878 and unknown gene and ERR2230088.contigs.RAST.CDS.578 and unknown gene and (ERR2230088.contigs.RAST.CDS.1881 or ERR2230088.contigs.RAST.CDS.1201) and (ERR2230088.contigs.RAST.CDS.1202 or ERR2230088.contigs.RAST.CDS.597) and ERR2230088.contigs.RAST.CDS.1877 and ERR2230088.contigs.RAST.CDS.1926 and unknown gene and ERR2230088.contigs.RAST.CDS.1150 and (ERR2230088.contigs.RAST.CDS.1345 or ERR2230088.contigs.RAST.CDS.1131 or ERR2230088.contigs.RAST.CDS.2616) and (ERR2230088.contigs.RAST.CDS.712 or ERR2230088.contigs.RAST.CDS.1636 or ERR2230088.contigs.RAST.CDS.498) and ERR2230088.contigs.RAST.CDS.2493 and (ERR2230088.contigs.RAST.CDS.72 or ERR2230088.contigs.RAST.CDS.2052 or ERR2230088.contigs.RAST.CDS.527 or ERR2230088.contigs.RAST.CDS.247 or ERR2230088.contigs.RAST.CDS.526) and unknown gene and ERR2230088.contigs.RAST.CDS.1099 and ERR2230088.contigs.RAST.CDS.783 and (ERR2230088.contigs.RAST.CDS.571 or ERR2230088.contigs.RAST.CDS.2411 or ERR2230088.contigs.RAST.CDS.1133) and ERR2230088.contigs.RAST.CDS.1100 | -
pbiosynthesis: Protein biosynthesis | => Protein biosynthesis | cytosol | - | ERR2230088.contigs.RAST.CDS.2256 and ERR2230088.contigs.RAST.CDS.2249 and ERR2230088.contigs.RAST.CDS.2192 and ERR2230088.contigs.RAST.CDS.64 and unknown gene and ERR2230088.contigs.RAST.CDS.2191 and ERR2230088.contigs.RAST.CDS.1212 and ERR2230088.contigs.RAST.CDS.497 and ERR2230088.contigs.RAST.CDS.2251 and ERR2230088.contigs.RAST.CDS.234 and ERR2230088.contigs.RAST.CDS.2357 and unknown gene and ERR2230088.contigs.RAST.CDS.226 and ERR2230088.contigs.RAST.CDS.2257 and ERR2230088.contigs.RAST.CDS.239 and ERR2230088.contigs.RAST.CDS.2264 and ERR2230088.contigs.RAST.CDS.1395 and unknown gene and ERR2230088.contigs.RAST.CDS.2248 and ERR2230088.contigs.RAST.CDS.2268 and ERR2230088.contigs.RAST.CDS.1875 and ERR2230088.contigs.RAST.CDS.586 and ERR2230088.contigs.RAST.CDS.1943 and ERR2230088.contigs.RAST.CDS.2259 and ERR2230088.contigs.RAST.CDS.2262 and ERR2230088.contigs.RAST.CDS.238 and ERR2230088.contigs.RAST.CDS.879 and ERR2230088.contigs.RAST.CDS.151 and ERR2230088.contigs.RAST.CDS.2266 and ERR2230088.contigs.RAST.CDS.535 and ERR2230088.contigs.RAST.CDS.1863 and ERR2230088.contigs.RAST.CDS.2275 and ERR2230088.contigs.RAST.CDS.777 and ERR2230088.contigs.RAST.CDS.2261 and ERR2230088.contigs.RAST.CDS.2276 and ERR2230088.contigs.RAST.CDS.713 and ERR2230088.contigs.RAST.CDS.1197 and ERR2230088.contigs.RAST.CDS.859 and ERR2230088.contigs.RAST.CDS.1346 and unknown gene and ERR2230088.contigs.RAST.CDS.1280 and ERR2230088.contigs.RAST.CDS.2258 and ERR2230088.contigs.RAST.CDS.499 and ERR2230088.contigs.RAST.CDS.1254 and ERR2230088.contigs.RAST.CDS.1061 and unknown gene and ERR2230088.contigs.RAST.CDS.230 and ERR2230088.contigs.RAST.CDS.2274 and ERR2230088.contigs.RAST.CDS.1924 and ERR2230088.contigs.RAST.CDS.2273 and ERR2230088.contigs.RAST.CDS.860 and ERR2230088.contigs.RAST.CDS.65 and ERR2230088.contigs.RAST.CDS.1368 and ERR2230088.contigs.RAST.CDS.2271 and ERR2230088.contigs.RAST.CDS.2260 and ERR2230088.contigs.RAST.CDS.1256 and ERR2230088.contigs.RAST.CDS.2272 and ERR2230088.contigs.RAST.CDS.189 and ERR2230088.contigs.RAST.CDS.2423 and ERR2230088.contigs.RAST.CDS.2269 and ERR2230088.contigs.RAST.CDS.2250 and ERR2230088.contigs.RAST.CDS.789 and ERR2230088.contigs.RAST.CDS.1396 and ERR2230088.contigs.RAST.CDS.1145 and ERR2230088.contigs.RAST.CDS.2267 and ERR2230088.contigs.RAST.CDS.965 and ERR2230088.contigs.RAST.CDS.2302 and ERR2230088.contigs.RAST.CDS.970 and unknown gene and ERR2230088.contigs.RAST.CDS.2263 and ERR2230088.contigs.RAST.CDS.342 and ERR2230088.contigs.RAST.CDS.2265 and ERR2230088.contigs.RAST.CDS.1281 and ERR2230088.contigs.RAST.CDS.880 and ERR2230088.contigs.RAST.CDS.2270 and ERR2230088.contigs.RAST.CDS.2246 and ERR2230088.contigs.RAST.CDS.2614 | -
rtranscription: RNA transcription | => RNA transcription | cytosol | - | (ERR2230088.contigs.RAST.CDS.248 or ERR2230088.contigs.RAST.CDS.1379) and unknown gene and ERR2230088.contigs.RAST.CDS.2188 and unknown gene and ERR2230088.contigs.RAST.CDS.2247 and ERR2230088.contigs.RAST.CDS.1149 and ERR2230088.contigs.RAST.CDS.967 and ERR2230088.contigs.RAST.CDS.780 and ERR2230088.contigs.RAST.CDS.1204 and ERR2230088.contigs.RAST.CDS.1874 and unknown gene and ERR2230088.contigs.RAST.CDS.401 and ERR2230088.contigs.RAST.CDS.2189 | -
Boundary reactions, cytosol, leaves the system: 2-(Hydroxymethyl)phenol; 4-Hydroxy-benzyl alcohol; 5-deoxyribose; 5-Methylthio-D-ribose; Hydroquinone.
Boundary reactions, cytosol, both ways: 4,5-dihydroxy-2,3-pentanedione; Produced biomass; Peptidoglycan polymer (n-1 subunits).
Boundary reactions, extracellular space, both ways: meso-2,6-Diaminoheptanedioate; 4-Aminobenzoate; protein-linked serine or threonine residue (O-glycosylation site); T antigen (core 1); Tn antigen; Acetate; Acetaldehyde; N-acetyl-D-galactosamine; N-acetyl-D-glucosamine; N-acetylneuraminate; Adenine; Adenosylcobalamin; L-alanine; L-alanyl-L-aspartate; L-alanyl-L-glutamine; L-alanyl-L-glutamate; L-alanylglycine; L-alanyl-L-histidine; L-alanyl-L-leucine; L-alanyl-L-threonine; L-arabinose; Arbutin; L-arginine; L-asparagine; L-aspartate; Biotin; calcium(2+); Cadmium; L-cysteinylglycine; Chloride; Carbon dioxide; Co2+; Core 2; Core 3; Core 4; Core 5; Core 6; Core 7; Core 8; chromate; Cu2+; L-cysteine; Dextrin; 2-deoxy-D-ribose; disialyl-T antigen; Ethanol; F1alpha; Fe2+; Fe3+; Folate; Formate; D-Fructose; Fumarate; D-Galactose; galactitol; D-Glucosamine; D-glucose; L-glutamine; L-glutamate; Glycine; Glycyl-L-asparagine; Glycyl-L-aspartate; glycine betaine; Glycerol; Gly-Cys; Glycyl-L-glutamine; Glycyl-L-glutamate; Glycylleucine; Glycyl-L-methionine; Glycylphenylalanine; Glycylproline; Glycyl-L-tyrosine; GlcNAc-alpha-1,4-Core 1; GlcNAc-alpha-1,4-Core 2; Guanine; proton; Hydrogen; Water; Hg2+; L-histidine; L-isoleucine; potassium; D-lactate; L-lactate; Lactose; L-leucine; L-lysine; Maltose; Maltohexaose; maltotriose; D-Mannose; mannotriose (beta-1,4); L-methionine; L-methionyl-L-alanine; magnesium; Mn2+; D-Mannitol; Menaquinone 7; Menaquinone 8; Sodium; Nicotinate; Ammonium; O2; Lead; L-phenylalanine; Protoheme; hydrogenphosphate; (R)-Pantothenate; L-proline; Putrescine; Pyridoxamine; Pyridoxine; D-ribose; Riboflavin; sialyl-T antigen; sialyl-Tn antigen; Salicin; D-glucitol; L-serine; sulfate; Spermidine; Succinate; Sucrose; Thiamin; L-threonine; Trehalose; L-tryptophan; L-tyrosine; uracil; L-valine; Xanthine; aldehydo-D-xylose; Zinc.